One subsystem of model_tgondii_dss (BioSystemsUM/merlinv4_paper), a genome-scale metabolic model of Toxoplasma gondii ME49: 30 reactions and 34 genes.

reaction | equation | compartment | EC | gene rule | PMID
2-Acyl-sn-glycero-3-phosphocholine + H2O <=> sn-Glycero-3-phosphocholine + Fatty acid | H2O + 2-Acyl-sn-glycero-3-phosphocholine <=> Fatty acid + sn-Glycero-3-phosphocholine | inside | 3.1.1.5 | TGME49_231370 | -
1-Acyl-sn-glycero-3-phosphocholine + H2O <=> sn-Glycero-3-phosphocholine + Fatty acid | H2O + 1-Acyl-sn-glycero-3-phosphocholine <=> Fatty acid + sn-Glycero-3-phosphocholine | inside | 3.1.1.5 | TGME49_231370 | -
1-Acyl-sn-glycero-3-phosphoethanolamine + H2O <=> Fatty acid + sn-Glycero-3-phosphoethanolamine | H2O + 1-Acyl-sn-glycero-3-phosphoethanolamine <=> Fatty acid + sn-Glycero-3-phosphoethanolamine | inside | 3.1.1.5 | TGME49_231370 | -
Phosphatidylethanolamine + H2O <=> 1-Acyl-sn-glycero-3-phosphoethanolamine + Fatty acid | Phosphatidylethanolamine + H2O <=> Fatty acid + 1-Acyl-sn-glycero-3-phosphoethanolamine | inside | 3.1.1.4 | TGME49_309210 or TGME49_261230 or TGME49_216680 | -
2-Acyl-sn-glycero-3-phosphoethanolamine + H2O <=> Fatty acid + sn-Glycero-3-phosphoethanolamine | H2O + 2-Acyl-sn-glycero-3-phosphoethanolamine <=> Fatty acid + sn-Glycero-3-phosphoethanolamine | inside | 3.1.1.5 | TGME49_231370 | -
Phosphatidylcholine + H2O <=> 1-Acyl-sn-glycero-3-phosphocholine + Fatty acid | H2O + Phosphatidylcholine <=> Fatty acid + 1-Acyl-sn-glycero-3-phosphocholine | inside | 3.1.1.4 | TGME49_261230 or TGME49_216680 or TGME49_309210 | -
Acyl-CoA + 1-Acyl-sn-glycero-3-phosphocholine <=> CoA + Phosphatidylcholine | 1-Acyl-sn-glycero-3-phosphocholine + Acyl-CoA <=> CoA + Phosphatidylcholine | inside | 2.3.1.23 | TGME49_309210 or TGME49_223910 | -
CDP-choline + 1,2-Diacyl-sn-glycerol <=> CMP + Phosphatidylcholine | CDP-choline + 1,2-Diacyl-sn-glycerol <=> CMP + Phosphatidylcholine | inside | 2.7.8.2 | TGME49_261760 | -
Phosphatidylethanolamine + CoA <=> 1-Acyl-sn-glycero-3-phosphoethanolamine + Acyl-CoA | Phosphatidylethanolamine + CoA <=> Acyl-CoA + 1-Acyl-sn-glycero-3-phosphoethanolamine | inside | 2.3.1.23 | TGME49_223910 or TGME49_309210 | -
Acyl-CoA + Glycerone phosphate <=> CoA + Acylglycerone phosphate | Glycerone phosphate + Acyl-CoA <=> Acylglycerone phosphate + CoA | inside | 2.3.1.42 | TGME49_203570 or TGME49_256980 | -
sn-Glycerol 3-phosphate + Acyl-CoA <=> 1-Acyl-sn-glycerol 3-phosphate + CoA | sn-Glycerol 3-phosphate + Acyl-CoA <=> 1-Acyl-sn-glycerol 3-phosphate + CoA | inside | 2.3.1.15 | TGME49_270910 or TGME49_256980 | -
Phosphatidate + CoA <=> 1-Acyl-sn-glycerol 3-phosphate + Acyl-CoA | Phosphatidate + CoA <=> 1-Acyl-sn-glycerol 3-phosphate + Acyl-CoA | inside | 2.3.1.51 | TGME49_240860 or TGME49_297640 | -
sn-Glycerol 3-phosphate + FAD <=> Glycerone phosphate + FADH2 | sn-Glycerol 3-phosphate + FAD <=> Glycerone phosphate + FADH2 | inside | 1.1.5.3 | TGME49_263730 | -
sn-Glycerol 3-phosphate + NAD+ <=> Glycerone phosphate + NADH + H+ | sn-Glycerol 3-phosphate + NAD+ <=> H+ + Glycerone phosphate + NADH | inside | 1.1.1.8, 1.1.1.94 | TGME49_210260 or TGME49_307570 | -
ATP + Ethanolamine <=> ADP + Ethanolamine phosphate | ATP + Ethanolamine <=> ADP + Ethanolamine phosphate | inside | 2.7.1.82 | TGME49_306540 | -
S-Adenosyl-L-methionine + Ethanolamine phosphate <=> S-Adenosyl-L-homocysteine + N-Methylethanolamine phosphate | S-Adenosyl-L-methionine + Ethanolamine phosphate <=> S-Adenosyl-L-homocysteine + N-Methylethanolamine phosphate | inside | 2.1.1.103 | TGME49_293830 | -
S-Adenosyl-L-methionine + N-Methylethanolamine phosphate <=> S-Adenosyl-L-homocysteine + Phosphodimethylethanolamine | S-Adenosyl-L-methionine + N-Methylethanolamine phosphate <=> Phosphodimethylethanolamine + S-Adenosyl-L-homocysteine | inside | 2.1.1.103 | TGME49_293830 | -
S-Adenosyl-L-methionine + Phosphodimethylethanolamine <=> S-Adenosyl-L-homocysteine + Choline phosphate | S-Adenosyl-L-methionine + Phosphodimethylethanolamine <=> Choline phosphate + S-Adenosyl-L-homocysteine | inside | 2.1.1.103 | TGME49_293830 | -
S-Adenosyl-L-methionine + Phosphatidylethanolamine <=> S-Adenosyl-L-homocysteine + Phosphatidyl-N-methylethanolamine | Phosphatidylethanolamine + S-Adenosyl-L-methionine <=> Phosphatidyl-N-methylethanolamine + S-Adenosyl-L-homocysteine | inside | 2.1.1.17 | TGME49_247920 | -
ATP + Choline <=> ADP + Choline phosphate | Choline + ATP <=> ADP + Choline phosphate | inside | 2.7.1.32 | TGME49_320630 | -
CTP + Choline phosphate <=> Diphosphate + CDP-choline | Choline phosphate + CTP <=> Diphosphate + CDP-choline | inside | 2.7.7.15 | TGME49_216930 | -
CTP + Ethanolamine phosphate <=> Diphosphate + CDP-ethanolamine | Ethanolamine phosphate + CTP <=> Diphosphate + CDP-ethanolamine | inside | 2.7.7.14 | TGME49_310280 | -
CDP-ethanolamine + 1,2-Diacyl-sn-glycerol <=> CMP + Phosphatidylethanolamine | 1,2-Diacyl-sn-glycerol + CDP-ethanolamine <=> Phosphatidylethanolamine + CMP | inside | 2.7.8.1 | TGME49_261760 | -
Phosphatidylserine <=> Phosphatidylethanolamine + CO2 | Phosphatidylserine <=> Phosphatidylethanolamine + CO2 | inside | 4.1.1.65 | TGME49_269920 or TGME49_225550 | -
CDP-diacylglycerol + myo-Inositol <=> CMP + 1-Phosphatidyl-D-myo-inositol | myo-Inositol + CDP-diacylglycerol <=> CMP + 1-Phosphatidyl-D-myo-inositol | inside | 2.7.8.11 | TGME49_207710 | -
CDP-diacylglycerol + sn-Glycerol 3-phosphate <=> CMP + Phosphatidylglycerophosphate | sn-Glycerol 3-phosphate + CDP-diacylglycerol <=> CMP + Phosphatidylglycerophosphate | inside | 2.7.8.5 | TGME49_246530 | -
Phosphatidate + H2O <=> 1,2-Diacyl-sn-glycerol + Orthophosphate | H2O + Phosphatidate <=> 1,2-Diacyl-sn-glycerol + Orthophosphate | inside | 3.1.3.81, 3.1.3.4 | TGME49_247360 or TGME49_230690 | -
ATP + 1,2-Diacyl-sn-glycerol <=> ADP + Phosphatidate | ATP + 1,2-Diacyl-sn-glycerol <=> Phosphatidate + ADP | inside | 2.7.1.107 | TGME49_239250 or TGME49_202460 or TGME49_259830 | -
CTP + Phosphatidate <=> Diphosphate + CDP-diacylglycerol | Phosphatidate + CTP <=> Diphosphate + CDP-diacylglycerol | inside | 2.7.7.41 | TGME49_263785 or TGME49_314690 or TGME49_281980 | -
CDP-diacylglycerol + L-Serine <=> CMP + Phosphatidylserine | L-Serine + CDP-diacylglycerol <=> CMP + Phosphatidylserine | inside | 2.7.8.8 | TGME49_261480 or TGME49_273540 | -

Subsystem: Glycerophospholipid metabolism